One subsystem of SRR9220738.asm1 (Gibbons-Lab/2021_microbiome_course_data), a genome-scale metabolic model of an organism or community that the file does not name: 4 reactions and 3 genes.
The model file names no subsystems; reactions are grouped by the subsystem or pathway that their identifiers have in BiGG, VMH, KEGG or MetaCyc, so a group may be only a fragment of its pathway.

reaction | equation | compartment | EC | gene rule | PMID
CELLBpts_2 | Cellobiose [extracellular space] + 2 H+ [cytosol] + Phosphoenolpyruvate [cytosol] -> Cellobiose 6 phosphate C12H21O14P [cytosol] + Pyruvate [cytosol] | several | - | k141_35_539 | -
FUCpts | L-fuculose [extracellular space] + Phosphoenolpyruvate [cytosol] -> L-Fuculose 1-phosphate [cytosol] + Pyruvate [cytosol] | several | - | - | -
GLCADpts | Alpha D-glucose [extracellular space] + Phosphoenolpyruvate [cytosol] -> Alpha-D-glucose 6 phosphate [cytosol] + Pyruvate [cytosol] | several | - | k141_29_306 | -
D-sorbitol transport via PEP:Pyr PTS | Phosphoenolpyruvate [cytosol] + D-Sorbitol [extracellular space] -> Pyruvate [cytosol] + D-Sorbitol 6-phosphate [cytosol] | several | - | k141_29_107 | -

Genes: k141_35_539, k141_29_306, k141_29_107

Subsystem: PEP-dependent transporter